Oxidative Phosphorylation in Echinicola vietnamensis DSM 17526
Subsystem of KBase model GCF_000325705.1, a genome-scale metabolic model of Echinicola vietnamensis DSM 17526. It holds 7 reactions and 9 genes.
The model file names no subsystems; reactions are grouped by the subsystem or pathway that their identifiers have in BiGG, VMH, KEGG or MetaCyc, so a group may be only a fragment of its pathway.

1. hydrogenase (ubiquinone-8: 2 protons), EC 1.18.99.1
   2 H+ [cytosol] + H2 [cytosol] + Ubiquinone-8 [cytosol] => 2 H+ [extracellular space] + Ubiquinol-8 [cytosol]
   Genes: ECHVI_RS11400

2. succinate dehyrdogenase
   FADH2 + Ubiquinone-8 => FAD + H+ + Ubiquinol-8  (cytosol)
   Genes: ECHVI_RS13640 and ECHVI_RS13635

3. quinone reductase, EC 1.6.5.2, 1.6.5.3
   NADH + H+ + 2-Demethylmenaquinone 8 => NAD + 2-Demethylmenaquinol 8  (cytosol)
   Genes: ECHVI_RS15380 and ECHVI_RS06040

4. Nitrate reductase (Ubiquinol-8), EC 1.7.99.4
   2 H+ [cytosol] + Nitrate [cytosol] + Ubiquinol-8 [cytosol] => H2O [cytosol] + 2 H+ [extracellular space] + Nitrite [cytosol] + Ubiquinone-8 [cytosol]
   Genes: ECHVI_RS09360

5. Nitrate reductase (Menaquinol-8)
   2 H+ [cytosol] + Nitrate [cytosol] + Menaquinol 8 [cytosol] <=> H2O [cytosol] + 2 H+ [extracellular space] + Nitrite [cytosol] + Menaquinone 8 [cytosol]
   Genes: ECHVI_RS09310 or ECHVI_RS09360

6. NADH dehydrogenase (menaquinone-8 & 0 protons), EC 1.6.5.3
   NADH + H+ + Menaquinone 8 => NAD + Menaquinol 8  (cytosol)
   Genes: ECHVI_RS15380 and ECHVI_RS06040

7. cytochrome oxidase bd (menaquinol-8: 2 protons)
   0.5 O2 [cytosol] + 2 H+ [cytosol] + Menaquinol 8 [cytosol] => H2O [cytosol] + 2 H+ [extracellular space] + Menaquinone 8 [cytosol]
   Genes: ECHVI_RS11400 or ECHVI_RS11395 or ECHVI_RS13630